One subsystem of KBase model GCF_000981525.1, a genome-scale metabolic model of Pseudolactococcus piscium MKFS47: 6 reactions and 15 genes.
The model file names no subsystems; reactions are grouped by the subsystem or pathway that their identifiers have in BiGG, VMH, KEGG or MetaCyc, so a group may be only a fragment of its pathway.

1. Lactose galactohydrolase, EC 3.2.1.108, 3.2.1.23
   H2O + LACT <-> D-Glucose + Galactose  (cytosol)
   Genes: LACPI_RS01140 and LACPI_RS01160 and LACPI_RS03460

2. D-Mannitol-1-phosphate:NAD+ 5-oxidoreductase, EC 1.1.1.17
   NAD + D-mannitol-1-phosphate <-> NADH + H+ + D-fructose-6-phosphate  (cytosol)
   Genes: LACPI_RS09640

3. Arbutin 6-phosphate glucohydrolase, EC 3.2.1.86
   H2O + Arbutin-6P <-> D-glucose-6-phosphate + Quinol  (cytosol)
   Genes: LACPI_RS02255 and LACPI_RS08310 and LACPI_RS11355 and LACPI_RS04095 and LACPI_RS11345 and LACPI_RS03625 and LACPI_RS00930 and LACPI_RS06270 and LACPI_RS11335 and LACPI_RS00925

4. Glycolate oxidase
   Glycolate + Ubiquinone-8 <-> Glyoxalate + Ubiquinol-8  (cytosol)
   Genes: LACPI_RS04825

5. Glycolate oxidase
   Glycolate + Menaquinone 8 -> Glyoxalate + Menaquinol 8  (cytosol)
   Genes: LACPI_RS04825

6. Glycolate oxidase
   Glycolate + 2-Demethylmenaquinone 8 -> Glyoxalate + 2-Demethylmenaquinol 8  (cytosol)
   Genes: LACPI_RS04825

Subsystem: Alternate Carbon Metabolism